Cardiolipin Biosynthesis CL(i-15:0/a-17:0/i-21:0/25:0) (PW374950)

Organism: Homo sapiens
Category: Metabolic

Summary:
Cardiolipin (CL) is an important component of the inner mitochondrial membrane where it constitutes about 20% of the total lipid composition. It is essential for the optimal function of numerous enzymes that are involved in mitochondrial energy metabolism (Wikipedia). Cardiolipin biosynthesis occurs mainly in the mitochondria, but there also exists an alternative synthesis route for CDP-diacylglycerol that takes place in the endoplasmic reticulum. This second route may supplement this pathway. All membrane-localized enzymes are coloured dark green in the image. First, dihydroxyacetone phosphate (or glycerone phosphate) from glycolysis is used by the cytosolic enzyme glycerol-3-phosphate dehydrogenase [NAD(+)] to synthesize sn-glycerol 3-phosphate. Second, the mitochondrial outer membrane enzyme glycerol-3-phosphate acyltransferase esterifies an acyl-group to the sn-1 position of sn-glycerol 3-phosphate to form 1-acyl-sn-glycerol 3-phosphate (lysophosphatidic acid or LPA). Third, the enzyme 1-acyl-sn-glycerol-3-phosphate acyltransferase converts LPA into phosphatidic acid (PA or 1,2-diacyl-sn-glycerol 3-phosphate) by esterifying an acyl-group to the sn-2 position of the glycerol backbone. PA is then transferred to the inner mitochondrial membrane to continue cardiolipin synthesis. Fourth, magnesium-dependent phosphatidate cytidylyltransferase catalyzes the conversion of PA into CDP-diacylglycerol. Fifth, CDP-diacylglycerol--glycerol-3-phosphate 3-phosphatidyltransferase synthesizes phosphatidylglycerophosphate (PGP). Sixth, phosphatidylglycerophosphatase and protein-tyrosine phosphatase dephosphorylates PGP to form phosphatidylglycerol (PG). Last, cardiolipin synthase catalyzes the synthesis of cardiolipin by transferring a phosphatidyl group from a second CDP-diacylglycerol to PG. It requires a divalent metal cation cofactor.

Reactions among these elements:
1. Dihydroxyacetone phosphate + NADH => Glycerol 3-phosphate + NAD; catalyst: Glycerol-3-phosphate dehydrogenase [NAD(+)], cytoplasmic (GPD1)
2. Isopentadecanoyl-CoA + Glycerol 3-phosphate => Coenzyme A + LysoPA(i-15:0/0:0); catalyst: Glycerol-3-phosphate acyltransferase

Proteins:
Glycerol-3-phosphate dehydrogenase [NAD(+)], cytoplasmic (GPD1, P21695); 1-Acyl-sn-glycerol-3-phosphate acyltransferase epsilon (AGPAT5, Q9NUQ2); Phosphatidate cytidylyltransferase 2 (CDS2, O95674); CDP-diacylglycerol--glycerol-3-phosphate 3-phosphatidyltransferase, mitochondrial (PGS1, Q32NB8); Phosphatidylglycerophosphatase and protein-tyrosine phosphatase 1 (PTPMT1, Q8WUK0); Cardiolipin synthase (CRLS1, Q9UJA2); Glycerol-3-phosphate acyltransferase

Genes in the diagram:
GPAM

Metabolites:
Anteisoheptadecanoyl-CoA; CDP-DG(i-15:0/a-17:0); Coenzyme A; Cytidine monophosphate; Cytidine triphosphate; Dihydroxyacetone phosphate; Glycerol 3-phosphate; Hydrogen Ion; Isopentadecanoyl-CoA; LysoPA(i-15:0/0:0); NAD; NADH; PG(16:0/16:0); Phosphate; Pyrophosphate; Water

References:
PMID 16678169, PMID 21173190, PMID 22409430, PMID 16460752